Nucleotide Salvage Pathway in Prevotella enoeca F0113
Subsystem of EMBL GEMs Prevotella enoeca F0113, a genome-scale metabolic model of Prevotella enoeca F0113. It holds 98 reactions and 40 genes.
The model file names no subsystems; reactions are grouped by the subsystem or pathway that their identifiers have in BiGG, VMH, KEGG or MetaCyc, so a group may be only a fragment of its pathway.

- 2',3'-Cyclic UMP + H2O -> 3'-UMP + H+ in the periplasm. 2',3'-cyclic-nucleotide phosphodiesterase (UMP) (periplasm) (EC 3.1.4.16), encoded by WP_060544246.1.
- 3'-UMP + H2O -> Phosphate + Uridine in the periplasm. 3'-nucleotidase (UMP) (periplasm) (EC 3.1.3.6), encoded by WP_060544246.1.
- 2',3'-Cyclic CMP + H2O -> 3'-cmp + H+ in the periplasm. 2',3'-cyclic-nucleotide phosphodiesterase (CMP) (periplasm) (EC 3.1.4.16), encoded by WP_060544246.1.
- 3'-cmp + H2O -> Cytidine + Phosphate in the periplasm. 3'-nucleotidase (CMP) (periplasm) (EC 3.1.3.6), encoded by WP_060544246.1.
- 2',3'-Cyclic AMP + H2O -> 3'-AMP + H+ in the periplasm. 2',3'-cyclic-nucleotide phosphodiesterase (AMP) (periplasm) (EC 3.1.4.16), encoded by WP_060544246.1.
- 3'-AMP + H2O -> Adenosine + Phosphate in the periplasm. 3'-nucleotidase (AMP) (periplasm) (EC 3.1.3.6), encoded by WP_060544246.1.
- 2',3'-Cyclic GMP + H2O -> 3'-GMP + H+ in the periplasm. 2',3'-cyclic-nucleotide phosphodiesterase (GMP) (periplasm) (EC 3.1.4.16), encoded by WP_060544246.1.
- 3'-GMP + H2O -> Guanosine + Phosphate in the periplasm. 3'-nucleotidase (GMP) (periplasm) (EC 3.1.3.6), encoded by WP_060544246.1.
- AMP + ATP <-> 2 ADP in the cytosol. Adenylate kinase (EC 2.7.4.3), encoded by WP_025065979.1.
- AMP + GTP <-> ADP + GDP in the cytosol. Adentylate kinase (GTP) (EC 2.7.4.4), encoded by WP_025065979.1 or WP_051559066.1.
- 2 ATP + H+ -> P1,P4-Bis(5'-adenosyl) tetraphosphate + Diphosphate in the cytosol. Ap4A synthetase (EC 2.7.7), encoded by WP_025066137.1.
- P1,P4-Bis(5'-adenosyl) tetraphosphate + H2O -> 2 ADP + 2 H+ in the cytosol. Ap4A hydrolase (EC 3.6.1.41), no gene assigned.
- ATP + H+ + H2O -> ITP + Ammonium in the cytosol. ATP amine hydrolysis (spontaneous) (EC 3.5.4.18), spontaneous (no gene).
- AMP + ITP <-> ADP + IDP in the cytosol. Adentylate kinase (ITP), encoded by WP_025065979.1.
- H2O + ITP -> H+ + IDP + Phosphate in the cytosol. Nucleoside-triphosphatase (ITP) (EC 3.6.1.5), encoded by WP_025065802.1.
- H2O + ITP -> H+ + IMP + Diphosphate in the cytosol. Nucleoside triphosphate pyrophosphorylase (itp) (EC 3.6.1.8), encoded by WP_025064947.1 or WP_025066079.1.
- H2O + IMP -> Inosine + Phosphate in the cytosol. 5'-nucleotidase (IMP) (EC 3.1.3.5), encoded by WP_025065973.1 or WP_025066191.1.
- Inosine + Phosphate <-> Hypoxanthine + Alpha-D-Ribose 1-phosphate in the cytosol. Purine-nucleoside phosphorylase (Inosine) (EC 2.4.2.15), encoded by WP_025065735.1 or WP_081784183.1.
- Hypoxanthine + 5-Phospho-alpha-D-ribose 1-diphosphate -> IMP + Diphosphate in the cytosol. Hypoxanthine phosphoribosyltransferase (Hypoxanthine) (EC 2.4.2.8), encoded by WP_025066185.1.
- Deoxyinosine + Phosphate <-> 2-Deoxy-D-ribose 1-phosphate + Hypoxanthine in the cytosol. Purine-nucleoside phosphorylase (Deoxyinosine) (EC 2.4.2.4), encoded by WP_025065735.1 or WP_081784183.1.
- Deoxyuridine + Phosphate <-> 2-Deoxy-D-ribose 1-phosphate + Uracil in the cytosol. Deoxyuridine phosphorylase (EC 2.4.2.4), encoded by WP_081784183.1.
- Deoxyadenosine + Phosphate <-> 2-Deoxy-D-ribose 1-phosphate + Adenine in the cytosol. Purine-nucleoside phosphorylase (Deoxyadenosine) (EC 2.4.2.1), encoded by WP_025065735.1 or WP_081784183.1.
- Deoxyguanosine + Phosphate <-> 2-Deoxy-D-ribose 1-phosphate + Guanine in the cytosol. Purine-nucleoside phosphorylase (Deoxyguanosine) (EC 2.4.2.4), encoded by WP_025065735.1 or WP_081784183.1.
- Phosphate + Thymidine <-> 2-Deoxy-D-ribose 1-phosphate + Thymine in the cytosol. Thymidine phosphorylase (EC 2.4.2.4), no gene assigned.
- Guanine + H+ + H2O -> Ammonium + Xanthine in the cytosol. Guanine deaminase (EC 3.5.4.3), encoded by WP_025065145.1.
- Phosphate + Xanthosine <-> Alpha-D-Ribose 1-phosphate + Xanthine in the cytosol. Purine-nucleoside phosphorylase (Xanthosine) (EC 2.4.2.1), encoded by WP_025065735.1 or WP_081784183.1.
- Adenosine + Phosphate <-> Adenine + Alpha-D-Ribose 1-phosphate in the cytosol. Purine-nucleoside phosphorylase (Adenosine) (EC 2.4.2.1), encoded by WP_025065735.1 or WP_081784183.1.
- Adenine + 5-Phospho-alpha-D-ribose 1-diphosphate -> AMP + Diphosphate in the cytosol. Adenine phosphoribosyltransferase (EC 2.4.2.8), encoded by WP_025065330.1.
- Guanosine + Phosphate <-> Guanine + Alpha-D-Ribose 1-phosphate in the cytosol. Purine-nucleoside phosphorylase (Guanosine) (EC 2.4.2.15), encoded by WP_025065735.1 or WP_081784183.1.
- Guanine + 5-Phospho-alpha-D-ribose 1-diphosphate -> GMP + Diphosphate in the cytosol. Guanine phosphoribosyltransferase (EC 2.4.2.8), encoded by WP_025066185.1.
- ATP + GMP <-> ADP + GDP in the cytosol. Guanylate kinase (GMP:ATP) (EC 2.7.4.8), encoded by WP_051559066.1.
- GMP + H2O -> Guanosine + Phosphate in the cytosol. 5'-nucleotidase (GMP) (EC 3.1.3.5), encoded by WP_025065973.1 or WP_025066191.1.
- Phosphate + Uridine <-> Alpha-D-Ribose 1-phosphate + Uracil in the cytosol. Pyrimidine-nucleoside phosphorylase (uracil) (EC 2.4.2.3), encoded by WP_025065735.1.
- 5-Phospho-alpha-D-ribose 1-diphosphate + Uracil -> Diphosphate + UMP in the cytosol. Uracil phosphoribosyltransferase (EC 2.4.2.9), encoded by WP_025065574.1.
- H2O + UMP -> Phosphate + Uridine in the cytosol. 5'-nucleotidase (UMP) (EC 3.1.3.5), encoded by WP_025065973.1 or WP_025066191.1 or WP_025066285.1.
- ATP + Uridine -> ADP + H+ + UMP in the cytosol. Uridine kinase  ATPUridine (EC 2.7.1.48), encoded by WP_025065493.1 or WP_036888671.1.
- ATP + UMP <-> ADP + UDP in the cytosol. UMP kinase (EC 2.7.4.4), encoded by WP_025065087.1 or WP_025065446.1.
- GTP + Uridine -> GDP + H+ + UMP in the cytosol. Uridine kinase (GTP:Uridine) (EC 2.7.1.48), encoded by WP_025065493.1 or WP_036888671.1.
- 5-Phospho-alpha-D-ribose 1-diphosphate + Xanthine -> Diphosphate + Xanthosine 5'-phosphate in the cytosol. Xanthine phosphoribosyltransferase (EC 2.4.2.8), encoded by WP_025066266.1.
- H2O + Xanthosine 5'-phosphate -> Phosphate + Xanthosine in the cytosol. 5'-nucleotidase (XMP) (EC 3.1.3.5), encoded by WP_025065973.1 or WP_025066191.1.
- ATP + CMP <-> ADP + CDP in the cytosol. Cytidylate kinase (CMP) (EC 2.7.4.25), encoded by WP_025065446.1.
- CDP + Reduced thioredoxin -> DCDP + H2O + Oxidized thioredoxin in the cytosol. Ribonucleoside-diphosphate reductase (CDP) (EC 1.17.4.1), encoded by WP_025065575.1 or WP_060544308.1 or WP_060544334.1 or (WP_021584108.1 and WP_060544488.1).
- ATP + DCMP <-> ADP + DCDP in the cytosol. Cytidylate kinase (dCMP) (EC 2.7.4.25), encoded by WP_025065446.1.
- 2 GTP -> 2 Diphosphate + Cyclic diguanosine monophosphate in the cytosol. Diguanylate cyclase, encoded by WP_025065758.1 or WP_025065962.1 or WP_060544106.1.
- GTP + H+ + H2O -> Ammonium + XTP in the cytosol. GTP amine hydrolysis (spontaneous), spontaneous (no gene).
- H2O + XTP -> H+ + Diphosphate + Xanthosine 5'-phosphate in the cytosol. Nucleoside triphosphate pyrophosphorylase (xtp) (EC 3.6.1.66), encoded by WP_025064947.1.
- H2O + 5-Phosphoguanylyl(3->5)guanosine -> 2 GMP + H+ in the cytosol. Linear diguanylate phosphodiesterase, no gene assigned.
- ATP + UDP <-> ADP + UTP in the cytosol. Nucleoside-diphosphate kinase (ATP:UDP) (EC 2.7.4.6), no gene assigned.
- H2O + UTP -> H+ + Diphosphate + UMP in the cytosol. Nucleoside triphosphate pyrophosphorylase (utp) (EC 3.6.1.8), encoded by WP_025066079.1.
- Reduced thioredoxin + UTP -> DUTP + H2O + Oxidized thioredoxin in the cytosol. Ribonucleoside triphosphate reductase  UTP (EC 1.17.4.2), encoded by WP_025065584.1 or WP_025065648.1.
- DUTP + H2O -> DUMP + H+ + Diphosphate in the cytosol. DUTP diphosphatase (EC 3.6.1.23), encoded by WP_021584871.1.
- DUMP + H2O -> Deoxyuridine + Phosphate in the cytosol. 5'-nucleotidase (dUMP) (EC 3.1.3.89), encoded by WP_025065973.1 or WP_025066191.1 or WP_025066285.1.
- ATP + Deoxyuridine -> ADP + DUMP + H+ in the cytosol. Deoxyuridine kinase (ATP:Deoxyuridine) (EC 2.7.1.21), encoded by WP_025065081.1.
- DUMP + 5,10-Methylenetetrahydrofolate -> 7,8-Dihydrofolate + DTMP in the cytosol. Thymidylate synthase (EC 2.1.1.45), encoded by WP_025066004.1.
- ATP + DTMP <-> ADP + DTDP in the cytosol. DTMP kinase (EC 2.7.4.9), no gene assigned.
- ATP + DTDP <-> ADP + DTTP in the cytosol. Nucleoside-diphosphate kinase (ATP:dTDP) (EC 2.7.4.6), no gene assigned.
- DTTP + H2O -> DTMP + H+ + Diphosphate in the cytosol. Nucleoside triphosphate pyrophosphorylase (dttp) (EC 3.6.1.19), encoded by WP_025066079.1.
- DTMP + H2O -> Phosphate + Thymidine in the cytosol. 5'-nucleotidase (dTMP) (EC 3.1.3.89), encoded by WP_025065973.1 or WP_025066191.1 or WP_025066285.1.
- ATP + Thymidine -> ADP + DTMP + H+ in the cytosol. Thymidine kinase (ATP:thymidine) (EC 2.7.1.21), encoded by WP_025065081.1.
- ATP + DUMP <-> ADP + DUDP in the cytosol. Uridylate kinase (dUMP) (EC 2.7.4.9), encoded by WP_025065087.1 or WP_025065446.1.
- ATP + H+ + Nicotinate D-ribonucleotide <-> Deamino-NAD+ + Diphosphate in the cytosol. Nicotinate-nucleotide adenylyltransferase (EC 2.7.7.18), encoded by WP_025065596.1 or WP_060544461.1.
- H2O + IMP -> Inosine + Phosphate in the periplasm. 5'-nucleotidase (IMP) (EC 3.1.3.5), encoded by WP_025065973.1.
- DIMP + H2O -> Deoxyinosine + Phosphate in the periplasm. 5'-nucleotidase (dIMP) (periplasm), encoded by WP_025065973.1.
- DUMP + H2O -> Deoxyuridine + Phosphate in the periplasm. 5'-nucleotidase (dUMP) (EC 3.1.3.89), encoded by WP_025065973.1.
- H2O + UMP -> Phosphate + Uridine in the periplasm. 5'-nucleotidase (UMP) (EC 3.1.3.5), encoded by WP_025065973.1.
- DCMP + H2O -> Deoxycytidine + Phosphate in the periplasm. 5'-nucleotidase (dCMP) (EC 3.1.3.89), encoded by WP_025065973.1.
- CMP + H2O -> Cytidine + Phosphate in the cytosol. 5'-nucleotidase (CMP) (EC 3.1.3.91), encoded by WP_025065973.1 or WP_025066191.1.
- Cytidine + H+ + H2O -> Ammonium + Uridine in the cytosol. Cytidine deaminase (EC 3.5.4.5), encoded by WP_025066481.1.
- ATP + Cytidine -> ADP + CMP + H+ in the cytosol. ATP:cytidine 5'-phosphotransferase (EC 2.7.1.48), encoded by WP_036888671.1.
- Cytidine + GTP -> CMP + GDP + H+ in the cytosol. Cytidine kinase (GTP) (EC 2.7.1.48), encoded by WP_025065493.1 or WP_036888671.1.
- DAMP + H2O -> Deoxyadenosine + Phosphate in the periplasm. 5'-nucleotidase (dAMP) (EC 3.1.3.89), encoded by WP_025065973.1.
- AMP + H2O -> Adenosine + Phosphate in the cytosol. 5'-nucleotidase (AMP) (EC 3.1.3.5), encoded by WP_025065973.1 or WP_025066191.1.
- Adenosine + ATP -> ADP + AMP + H+ in the cytosol. Adenosine kinase (EC 2.7.1.74), encoded by WP_025065568.1 or WP_025065979.1.
- DGMP + H2O -> Deoxyguanosine + Phosphate in the periplasm. 5'-nucleotidase (dGMP) (EC 3.1.3.89), encoded by WP_025065973.1.
- GTP + H2O -> GDP + H+ + Phosphate in the cytosol. Nucleoside-triphosphatase (GTP) (EC 3.6.5.6), encoded by WP_025065802.1.
- CTP + H2O -> CDP + H+ + Phosphate in the cytosol. Nucleoside-triphosphatase (CTP) (EC 3.6.1.5), encoded by WP_025065802.1.
- GTP + H2O -> GMP + H+ + Diphosphate in the cytosol. Nucleoside triphosphate pyrophosphorylase (gtp) (EC 3.6.1.8), encoded by WP_025066079.1.
- CTP + H2O -> CMP + H+ + Diphosphate in the cytosol. Nucleoside triphosphate pyrophosphorylase (ctp) (EC 3.6.1.8), encoded by WP_025066079.1.
- ATP + H2O -> AMP + H+ + Diphosphate in the cytosol. Nucleoside triphosphate pyrophosphorylase (atp) (EC 3.6.1.8), encoded by WP_025066079.1.
- ADP + Reduced thioredoxin -> DADP + H2O + Oxidized thioredoxin in the cytosol. Ribonucleoside-diphosphate reductase (ADP) (EC 1.17.4.1), encoded by WP_025065575.1 or WP_060544308.1 or WP_060544334.1 or (WP_021584108.1 and WP_060544488.1).
- ATP + DAMP <-> ADP + DADP in the cytosol. Deoxyadenylate kinase (EC 2.7.4.3), encoded by WP_025065432.1 or WP_025065979.1.
- GDP + Reduced thioredoxin -> DGDP + H2O + Oxidized thioredoxin in the cytosol. Ribonucleoside-diphosphate reductase (GDP) (EC 1.17.4.1), encoded by WP_025065575.1 or WP_060544308.1 or WP_060544334.1 or (WP_021584108.1 and WP_060544488.1).
- ATP + DGMP <-> ADP + DGDP in the cytosol. Deoxyguanylate kinase (dGMP:ATP) (EC 2.7.4.8), encoded by WP_051559066.1.
- Reduced thioredoxin + UDP -> DUDP + H2O + Oxidized thioredoxin in the cytosol. Ribonucleoside-diphosphate reductase (UDP) (EC 1.17.4.1), encoded by WP_025065575.1 or WP_060544308.1 or WP_060544334.1 or (WP_021584108.1 and WP_060544488.1).
- ATP + Reduced thioredoxin -> DATP + H2O + Oxidized thioredoxin in the cytosol. Ribonucleoside triphosphate reductase  ATP (EC 1.17.4.2), encoded by WP_025065584.1 or WP_025065648.1.
- DATP + H+ + H2O -> DITP + Ammonium in the cytosol. DATP amine hydrolysis (spontaneous), spontaneous (no gene).
- DITP + H2O -> DIMP + H+ + Diphosphate in the cytosol. Nucleoside triphosphate pyrophosphorylase (ditp) (EC 3.6.1.66), encoded by WP_025064947.1 or WP_025066079.1.
- DIMP + H2O -> Deoxyinosine + Phosphate in the cytosol. 5'-nucleotidase (dIMP), encoded by WP_025066191.1.
- DATP + H2O -> DAMP + H+ + Diphosphate in the cytosol. Nucleoside triphosphate pyrophosphorylase (datp) (EC 3.6.1.19), encoded by WP_025066079.1.
- DAMP + H2O -> Deoxyadenosine + Phosphate in the cytosol. 5'-nucleotidase (dAMP) (EC 3.1.3.89), encoded by WP_025065973.1 or WP_025066191.1.
- GTP + Reduced thioredoxin -> DGTP + H2O + Oxidized thioredoxin in the cytosol. Ribonucleoside triphosphate reductase  GTP (EC 1.17.4.2), encoded by WP_025065584.1 or WP_025065648.1.
- DGTP + H2O -> DGMP + H+ + Diphosphate in the cytosol. Nucleoside triphosphate pyrophosphorylase (dgtp) (EC 3.6.1.19), encoded by WP_025066079.1.
- DGMP + H2O -> Deoxyguanosine + Phosphate in the cytosol. 5'-nucleotidase (dGMP) (EC 3.1.3.89), encoded by WP_025065973.1 or WP_025066191.1.
- DGTP + H2O -> Deoxyguanosine + Inorganic triphosphate in the cytosol. Nucleoside triphosphate tripolyhydrolase (EC 3.1.5.1), encoded by WP_060544566.1.
- CTP + Reduced thioredoxin -> DCTP + H2O + Oxidized thioredoxin in the cytosol. Ribonucleoside triphosphate reductase  CTP (EC 1.17.4.2), encoded by WP_025065584.1 or WP_025065648.1.
- DCTP + H2O -> DCMP + H+ + Diphosphate in the cytosol. Nucleoside triphosphate pyrophosphorylase (dctp) (EC 3.6.1.65), encoded by WP_025066079.1.
- DCMP + H2O -> Deoxycytidine + Phosphate in the cytosol. 5'-nucleotidase (dCMP) (EC 3.1.3.89), encoded by WP_025065973.1 or WP_025066191.1.
- Deoxycytidine + H+ + H2O -> Deoxyuridine + Ammonium in the cytosol. Deoxycytidine deaminase (EC 3.5.4.5), encoded by WP_025066481.1.

Genes: WP_060544246.1, WP_025065979.1, WP_051559066.1, WP_025065568.1, WP_025065330.1, WP_025066137.1, WP_025066481.1, WP_036888671.1, WP_025065493.1, WP_025065446.1, WP_025065432.1, WP_025065758.1, WP_025065962.1, WP_060544106.1, WP_025065081.1, WP_081784183.1, WP_021584871.1, WP_025065145.1, WP_025066185.1, WP_025065596.1, WP_060544461.1, WP_025065973.1, WP_025066191.1, WP_025066285.1, WP_025065802.1, WP_025066079.1, WP_025064947.1, WP_060544566.1, WP_025065735.1, WP_025065575.1, WP_060544308.1, WP_060544334.1, WP_021584108.1, WP_060544488.1, WP_025065584.1, WP_025065648.1, WP_025066004.1, WP_025065087.1, WP_025065574.1, WP_025066266.1